One subsystem of Path2Models BMID000000142317, a genome-scale metabolic model of Corynebacterium urealyticum DSM 7111: 7 reactions and 8 genes.
The model assigns no subsystems; reactions are grouped by the KEGG pathway of their KEGG reaction, so a group may be only a fragment of its pathway. Arrows are two-way because the pipeline did not curate directions.

1. ATP:D-glucose 6-phosphotransferase, EC 2.7.1.1, 2.7.1.2
   H(+) + beta-D-glucose 6-phosphate(2-) + ADP ⇌ ATP + D-glucopyranose  (intracellular)
   Genes: CU7111_1210
   KEGG R00299

2. 1D-myo-inositol-3-phosphate lyase (isomerizing), EC 5.5.1.4
   beta-D-glucose 6-phosphate(2-) ⇌ 1D-myo-inositol 3-phosphate(2-)  (intracellular)
   Genes: CU7111_1911
   KEGG R07324

3. 1D-myo-Inositol 3-phosphate phosphohydrolase, EC 3.1.3.25
   H2O + 1D-myo-inositol 3-phosphate(2-) ⇌ myo-inositol + phosphate  (intracellular)
   Genes: CU7111_0889 or CU7111_1152
   KEGG R01187

4. dTDP-6-deoxy-L-talose:NADP+ 4-oxidoreductase, EC 1.1.1.133, 1.1.1.134
   H(+) + dTDP-4-dehydro-6-deoxy-L-mannose(2-) + NADPH ⇌ NADP(+) + dTDP-6-deoxy-beta-L-mannose  (intracellular)
   Genes: CU7111_0462
   KEGG R02776, R02777

5. dTDP-4-dehydro-6-deoxy-D-glucose 3,5-epimerase, EC 5.1.3.13
   dTDP-4-dehydro-6-deoxy-L-mannose(2-) ⇌ dTDP-4-dehydro-6-deoxy-alpha-D-glucose  (intracellular)
   Genes: CU7111_0245
   KEGG R06514

6. dTDPglucose 4,6-hydro-lyase, EC 4.2.1.46
   H2O + dTDP-4-dehydro-6-deoxy-alpha-D-glucose ⇌ dTDP-alpha-D-glucose  (intracellular)
   Genes: CU7111_0243
   KEGG R06513

7. dTTP:alpha-D-glucose-1-phosphate thymidylyltransferase, EC 2.7.7.24, 2.7.7.33
   H(+) + diphosphate(3-) + dTDP-alpha-D-glucose ⇌ H(+) + dTTP(3-) + alpha-D-glucose 1-phosphate(2-)  (intracellular)
   Genes: CU7111_0246
   KEGG R02328

Genes: CU7111_1210, CU7111_0889, CU7111_1152, CU7111_1911, CU7111_0462, CU7111_0245, CU7111_0243, CU7111_0246

Subsystem: Streptomycin biosynthesis